KBase model GCF_000009065.1: Propanoate metabolism
Organism: Yersinia pestis CO92
8 reactions and 6 genes.
The model file names no subsystems; reactions are grouped by the subsystem or pathway that their identifiers have in BiGG, VMH, KEGG or MetaCyc, so a group may be only a fragment of its pathway.

reaction | equation | compartment | EC | gene rule | PMID
2-Methyl-3-oxopropanoate:NAD+ oxidoreductase (CoA-propanoylating) | NAD + CoA + 3-Oxo-2-methylpropanoate <=> NADH + CO2 + Propionyl-CoA | cytosol | 1.2.1.27 | YPO_RS13845 [YPO2577] | -
propanoyl-CoA:formate C-propanoyltransferase | CoA + 2-Oxobutyrate <=> Formate + Propionyl-CoA | cytosol | 2.3.1.-, 2.3.1.54 | pflB [YPO1383] | -
propanoyl-CoA:phosphate propanoyltransferase | Phosphate + Propionyl-CoA <=> CoA + Propionyl phosphate | cytosol | 2.3.1.-, 2.3.1.222, 2.3.1.8 | pta [YPO2567] | -
ATP:propanoate phosphotransferase | ATP + Propionate <=> ADP + Propionyl phosphate | cytosol | 2.7.2.1, 2.7.2.15 | ackA [YPO2566] | -
Propanoate:CoA ligase (ADP-forming) | ATP + CoA + Propionate <=> ADP + Phosphate + Propionyl-CoA | cytosol | 6.2.1.13 | acs [YPO0253] | -
glycerone-phosphate phosphate-lyase (methylglyoxal-forming) | Glycerone-phosphate => Phosphate + 2-Oxopropanal | cytosol | 4.2.3.3 | YPO_RS08195 [YPO1441] | -
ATP:propanoate adenylyltransferase | PPi + Propionyladenylate => ATP + Propionate | cytosol | 6.2.1.1, 6.2.1.17 | acs [YPO0253] | -
Propionyladenylate:CoA propionyltransferase | CoA + Propionyladenylate => AMP + H+ + Propionyl-CoA | cytosol | 6.2.1.1, 6.2.1.17 | acs [YPO0253] | -